Cardiolipin Biosynthesis CL(18:1(9Z)/18:0/16:1(9Z)/20:5(5Z,8Z,11Z,14Z,17Z)) (SMP0214440)

Organism: Homo sapiens
Category: Metabolic

Description:
Cardiolipin (CL) is an important component of the inner mitochondrial membrane where it constitutes about 20% of the total lipid composition. It is essential for the optimal function of numerous enzymes that are involved in mitochondrial energy metabolism (Wikipedia). Cardiolipin biosynthesis occurs mainly in the mitochondria, but there also exists an alternative synthesis route for CDP-diacylglycerol that takes place in the endoplasmic reticulum. This second route may supplement this pathway. All membrane-localized enzymes are coloured dark green in the image. First, dihydroxyacetone phosphate (or glycerone phosphate) from glycolysis is used by the cytosolic enzyme glycerol-3-phosphate dehydrogenase [NAD(+)] to synthesize sn-glycerol 3-phosphate. Second, the mitochondrial outer membrane enzyme glycerol-3-phosphate acyltransferase esterifies an acyl-group to the sn-1 position of sn-glycerol 3-phosphate to form 1-acyl-sn-glycerol 3-phosphate (lysophosphatidic acid or LPA). Third, the enzyme 1-acyl-sn-glycerol-3-phosphate acyltransferase converts LPA into phosphatidic acid (PA or 1,2-diacyl-sn-glycerol 3-phosphate) by esterifying an acyl-group to the sn-2 position of the glycerol backbone. PA is then transferred to the inner mitochondrial membrane to continue cardiolipin synthesis. Fourth, magnesium-dependent phosphatidate cytidylyltransferase catalyzes the conversion of PA into CDP-diacylglycerol. Fifth, CDP-diacylglycerol--glycerol-3-phosphate 3-phosphatidyltransferase synthesizes phosphatidylglycerophosphate (PGP). Sixth, phosphatidylglycerophosphatase and protein-tyrosine phosphatase dephosphorylates PGP to form phosphatidylglycerol (PG). Last, cardiolipin synthase catalyzes the synthesis of cardiolipin by transferring a phosphatidyl group from a second CDP-diacylglycerol to PG. It requires a divalent metal cation cofactor.

Proteins:
Glycerol-3-phosphate dehydrogenase [NAD(+)], cytoplasmic (GPD1, P21695); 1-Acyl-sn-glycerol-3-phosphate acyltransferase epsilon (AGPAT5, Q9NUQ2); Phosphatidate cytidylyltransferase 2 (CDS2, O95674); CDP-diacylglycerol--glycerol-3-phosphate 3-phosphatidyltransferase, mitochondrial (PGS1, Q32NB8); Phosphatidylglycerophosphatase and protein-tyrosine phosphatase 1 (PTPMT1, Q8WUK0); Cardiolipin synthase (CRLS1, Q9UJA2); Glycerol-3-phosphate acyltransferase

Genes in the diagram:
GPAM

Metabolites:
CDP-DG(16:1(9Z)/20:5(5Z,8Z,11Z,14Z,17Z)); CDP-DG(18:1(9Z)/18:0); Coenzyme A; Cytidine monophosphate; Cytidine triphosphate; Dihydroxyacetone phosphate; Glycerol 3-phosphate; Hydrogen Ion; LysoPA(18:1(9Z)/0:0); NAD; NADH; Oleoyl-CoA; PA(18:1(9Z)/18:0); PG(16:0/16:0); PGP(18:1(9Z)/18:0); Phosphate; Pyrophosphate; Stearoyl-CoA; Water

Reactions among these elements:
1. Dihydroxyacetone phosphate + NADH => Glycerol 3-phosphate + NAD; catalysed by Glycerol-3-phosphate dehydrogenase [NAD(+)], cytoplasmic (GPD1)
2. Oleoyl-CoA + Glycerol 3-phosphate => Coenzyme A + LysoPA(18:1(9Z)/0:0); catalysed by Glycerol-3-phosphate acyltransferase (GPAM), glycerol-3-phosphate acyltransferase
3. LysoPA(18:1(9Z)/0:0) + Stearoyl-CoA => PA(18:1(9Z)/18:0) + Coenzyme A; catalysed by 1-Acyl-sn-glycerol-3-phosphate acyltransferase epsilon (AGPAT5)
4. Cytidine triphosphate + PA(18:1(9Z)/18:0) => Pyrophosphate + CDP-DG(18:1(9Z)/18:0); catalysed by Phosphatidate cytidylyltransferase 2 (CDS2)
5. CDP-DG(18:1(9Z)/18:0) + Glycerol 3-phosphate => PGP(18:1(9Z)/18:0) + Cytidine monophosphate; catalysed by CDP-diacylglycerol--glycerol-3-phosphate 3-phosphatidyltransferase, mitochondrial (PGS1)

References:
PMID 16678169, PMID 21173190, PMID 22409430, PMID 18238778, PMID 24549054, PMID 7772607, PMID 14702039, PMID 17974005